Phenylalanine metabolism in Staphylococcus aureus M0927
Subsystem of AGORA2 Staphylococcus aureus M0927, a genome-scale metabolic model of Staphylococcus aureus M0927, version 2.01. It holds 11 reactions and 11 genes.

- D-Erythrose 4-phosphate + H2O + Phosphoenolpyruvate -> 2-Dehydro-3-deoxy-D-arabino-heptonate 7-phosphate + phosphate in the cytosol. 3-deoxy-D-arabino-heptulosonate 7-phosphate synthetase (EC 4.1.2.15), encoded by B470_RS15680 and unknown genes.
- 2-Dehydro-3-deoxy-D-arabino-heptonate 7-phosphate -> 3-Dehydroquinate + phosphate in the cytosol. 3-dehydroquinate synthase (EC 4.2.3.4), encoded by B470_RS14360.
- 3-Dehydroquinate -> 3-Dehydroshikimate + H2O in the cytosol. 3-dehydroquinate dehydratase, irreversible (EC 4.2.1.10), encoded by B470_RS11320.
- 3-Dehydroshikimate + H+ + NADPH <-> NADP+ + Shikimate in the cytosol. shikimate dehydrogenase (EC 1.1.1.25), encoded by B470_RS14995.
- ATP + Shikimate -> ADP + H+ + Shikimate 5-phosphate in the cytosol. shikimate kinase (EC 2.7.1.71), encoded by 1213734.3.1417_1.peg.
- Phosphoenolpyruvate + Shikimate 5-phosphate <-> 5-O-(1-Carboxyvinyl)-3-phosphoshikimate + phosphate in the cytosol. 3-phosphoshikimate 1-carboxyvinyltransferase (EC 2.5.1.19), encoded by 1213734.3.1342_6.peg.
- 5-O-(1-Carboxyvinyl)-3-phosphoshikimate -> chorismate + phosphate in the cytosol. chorismate synthase (EC 4.2.3.5), encoded by 1213734.3.1344.peg.
- chorismate -> Prephenate in the cytosol. chorismate mutase (EC 5.4.99.5), encoded by 1213734.3.1613_10.peg.
- L-Arogenate + Oxaloacetate <-> L-aspartate + Prephenate in the cytosol. L-arogenate:2-oxoglutarate aminotransferase (EC 2.6.1.57), encoded by 1213734.3.1856_21.peg or 1213734.3.644_17.peg.
- H+ + Prephenate -> CO2 + H2O + keto-phenylpyruvate in the cytosol. prephenate dehydratase (EC 4.2.1.51), encoded by 1213734.3.1835_13.peg.
- 2-Oxoglutarate + L-phenylalanine <-> L-glutamate + keto-phenylpyruvate in the cytosol. Phenylalanine Transaminase (EC 2.6.1.1, 2.6.1.42, 2.6.1.5, 2.6.1.57, 2.6.1.58, 2.6.1.9), encoded by 1213734.3.1856_21.peg or 1213734.3.644_17.peg.

Genes: 1213734.3.1613_10.peg, 1213734.3.1344.peg, B470_RS15680, B470_RS14360, B470_RS11320, 1213734.3.1856_21.peg, 1213734.3.644_17.peg, 1213734.3.1835_13.peg, 1213734.3.1342_6.peg, B470_RS14995, 1213734.3.1417_1.peg